A KEGG organism pathway
Organism: Chlamydia trachomatis RC-J/953 (Prokaryotes > Bacteria > Chlamydiota > Chlamydia)
Genes are placed on KEGG's reference pathway by orthology. The organism may not use every step.

Reactions
  UDP-N-acetyl-alpha-D-glucosamine => UDP-N-acetyl-3-(1-carboxyvinyl)-D-glucosamine. Phosphoenolpyruvate + UDP-N-acetyl-alpha-D-glucosamine <=> UDP-N-acetyl-3-(1-carboxyvinyl)-D-glucosamine + Orthophosphate (R00660, EC 2.5.1.7). Catalysed by UDP-N-acetylglucosamine 1-carboxyvinyltransferase: CTRC953_02380.
  UDP-N-acetyl-3-(1-carboxyvinyl)-D-glucosamine => UDP-N-acetylmuramate. UDP-N-acetylmuramate + NAD+ <=> UDP-N-acetyl-3-(1-carboxyvinyl)-D-glucosamine + NADH + H+ (R03191, EC 1.3.1.98). Catalysed by UDP-N-acetylmuramate dehydrogenase: murB (CTRC953_04410).
  UDP-N-acetylmuramoyl-L-alanine => UDP-N-acetylmuramoyl-L-alanyl-D-glutamate. ATP + UDP-N-acetylmuramoyl-L-alanine + D-Glutamate <=> ADP + Orthophosphate + UDP-N-acetylmuramoyl-L-alanyl-D-glutamate (R02783, EC 6.3.2.9). Catalysed by UDP-N-acetylmuramoylalanine--D-glutamate ligase: murD (CTRC953_04005).
  UDP-N-acetylmuramoyl-L-alanyl-gamma-D-glutamyl-L-lysine + D-Alanyl-D-alanine => UDPMurNAc(oyl-L-Ala-D-gamma-Glu-L-Lys-D-Ala-D-Ala). ATP + UDP-N-acetylmuramoyl-L-alanyl-gamma-D-glutamyl-L-lysine + D-Alanyl-D-alanine <=> ADP + Orthophosphate + UDPMurNAc(oyl-L-Ala-D-gamma-Glu-L-Lys-D-Ala-D-Ala) (R04573, EC 6.3.2.10). Catalysed by UDP-N-acetylmuramoyl-tripeptide--D-alanyl-D-alanine ligase: CTRC953_03995.
  UDPMurNAc(oyl-L-Ala-D-gamma-Glu-L-Lys-D-Ala-D-Ala) + di-trans,poly-cis-Undecaprenyl phosphate => MurAc(oyl-L-Ala-D-gamma-Glu-L-Lys-D-Ala-D-Ala)-diphospho-undecaprenol. UDPMurNAc(oyl-L-Ala-D-gamma-Glu-L-Lys-D-Ala-D-Ala) + di-trans,poly-cis-Undecaprenyl phosphate <=> UMP + MurAc(oyl-L-Ala-D-gamma-Glu-L-Lys-D-Ala-D-Ala)-diphospho-undecaprenol (R05629, EC 2.7.8.13). Catalysed by phospho-N-acetylmuramoyl-pentapeptide-transferase: mraY (CTRC953_04000).
  MurAc(oyl-L-Ala-D-gamma-Glu-L-Lys-D-Ala-D-Ala)-diphospho-undecaprenol => Undecaprenyl-diphospho-N-acetylmuramoyl-(N-acetylglucosamine)-L-alanyl-gamma-D-glutamyl-L-lysyl-D-alanyl-D-alanine. MurAc(oyl-L-Ala-D-gamma-Glu-L-Lys-D-Ala-D-Ala)-diphospho-undecaprenol + UDP-N-acetyl-alpha-D-glucosamine <=> Undecaprenyl-diphospho-N-acetylmuramoyl-(N-acetylglucosamine)-L-alanyl-gamma-D-glutamyl-L-lysyl-D-alanyl-D-alanine + UDP (R05662, EC 2.4.1.227). Catalysed by UDP-N-acetylglucosamine--N-acetylmuramyl-(pentapeptide) pyrophosphoryl-undecaprenol N-acetylglucosamine transferase: murG (CTRC953_04020).
  UDP-N-acetylmuramoyl-L-alanyl-D-glutamate => UDP-N-acetylmuramoyl-L-alanyl-gamma-D-glutamyl-meso-2,6-diaminopimelate. ATP + UDP-N-acetylmuramoyl-L-alanyl-D-glutamate + meso-2,6-Diaminoheptanedioate <=> ADP + Orthophosphate + UDP-N-acetylmuramoyl-L-alanyl-gamma-D-glutamyl-meso-2,6-diaminopimelate (R02788, EC 6.3.2.13). Catalysed by UDP-N-acetylmuramoyl-L-alanyl-D-glutamate--2,6-diaminopimelate ligase: murE (CTRC953_01380).
  UDP-N-acetylmuramoyl-L-alanyl-gamma-D-glutamyl-meso-2,6-diaminopimelate + D-Alanyl-D-alanine => UDP-N-acetylmuramoyl-L-alanyl-D-glutamyl-6-carboxy-L-lysyl-D-alanyl-D-alanine. ATP + UDP-N-acetylmuramoyl-L-alanyl-gamma-D-glutamyl-meso-2,6-diaminopimelate + D-Alanyl-D-alanine <=> ADP + Orthophosphate + UDP-N-acetylmuramoyl-L-alanyl-D-glutamyl-6-carboxy-L-lysyl-D-alanyl-D-alanine (R04617, EC 6.3.2.10). Catalysed by UDP-N-acetylmuramoyl-tripeptide--D-alanyl-D-alanine ligase: CTRC953_03995.
  UDP-N-acetylmuramoyl-L-alanyl-D-glutamyl-6-carboxy-L-lysyl-D-alanyl-D-alanine + di-trans,poly-cis-Undecaprenyl phosphate => Undecaprenyl-diphospho-N-acetylmuramoyl-L-alanyl-D-glutamyl-meso-2,6-diaminopimeloyl-D-alanyl-D-alanine. UDP-N-acetylmuramoyl-L-alanyl-D-glutamyl-6-carboxy-L-lysyl-D-alanyl-D-alanine + di-trans,poly-cis-Undecaprenyl phosphate <=> UMP + Undecaprenyl-diphospho-N-acetylmuramoyl-L-alanyl-D-glutamyl-meso-2,6-diaminopimeloyl-D-alanyl-D-alanine (R05630, EC 2.7.8.13). Catalysed by phospho-N-acetylmuramoyl-pentapeptide-transferase: mraY.
  Undecaprenyl-diphospho-N-acetylmuramoyl-L-alanyl-D-glutamyl-meso-2,6-diaminopimeloyl-D-alanyl-D-alanine => Undecaprenyl-diphospho-N-acetylmuramoyl-(N-acetylglucosamine)-L-alanyl-D-glutamyl-meso-2,6-diaminopimeloyl-D-alanyl-D-alanine. Undecaprenyl-diphospho-N-acetylmuramoyl-L-alanyl-D-glutamyl-meso-2,6-diaminopimeloyl-D-alanyl-D-alanine + UDP-N-acetyl-alpha-D-glucosamine <=> Undecaprenyl-diphospho-N-acetylmuramoyl-(N-acetylglucosamine)-L-alanyl-D-glutamyl-meso-2,6-diaminopimeloyl-D-alanyl-D-alanine + UDP (R05032, EC 2.4.1.227). Catalysed by UDP-N-acetylglucosamine--N-acetylmuramyl-(pentapeptide) pyrophosphoryl-undecaprenol N-acetylglucosamine transferase: murG.
  UDP-N-acetyl-3-(1-carboxyvinyl)-D-glucosamine => UDP-N-acetylmuramate. UDP-N-acetylmuramate + NADP+ <=> UDP-N-acetyl-3-(1-carboxyvinyl)-D-glucosamine + NADPH + H+ (R03192, EC 1.3.1.98). Catalysed by UDP-N-acetylmuramate dehydrogenase: murB.
  D-Alanine <=> D-Alanyl-D-alanine. ATP + 2 D-Alanine <=> ADP + Orthophosphate + D-Alanyl-D-alanine (R01150, EC 6.3.2.4). Catalysed by D-alanine-D-alanine ligase: CTRC953_04025.
  trans,trans-Farnesyl diphosphate => di-trans,poly-cis-Undecaprenyl diphosphate. trans,trans-Farnesyl diphosphate + 8 Isopentenyl diphosphate <=> di-trans,poly-cis-Undecaprenyl diphosphate + 8 Diphosphate (R06447, EC 2.5.1.31). Catalysed by undecaprenyl diphosphate synthase: CTRC953_02350.

Other genes on the map
  CTRC953_04015: cell division protein FtsW [K03588; EC 2.4.99.28]
  CTRC953_03830: cell cycle protein [K05837; EC 2.4.99.28]
  CTRC953_01385: penicillin-binding protein [K03587; EC 3.4.16.4]
  CTRC953_02890: D-alanyl-D-alanine carboxypeptidase [K07258; EC 3.4.16.4]

Name of this pathway: Peptidoglycan biosynthesis - Chlamydia trachomatis RC-J/953
KEGG pathway cthj00550
Class: Metabolism > Glycan biosynthesis and metabolism

Peptidoglycan is a macromolecule made of long aminosugar strands cross-linked by short peptides. It forms the cell wall in bacteria surrounding the cytoplasmic membrane. The glycan strands are typically comprised of repeating N-acetylglucosamine (GlcNAc) and N-acetylmuramic acid (MurNAc) disaccharides. Each MurNAc is linked to a peptide of three to five amino acid residues. Disaccharide subunits are first assembled on the cytoplasmic side of the bacterial membrane on a polyisoprenoid anchor (lipid I and II). Polymerization of disaccharide subunits by transglycosylases and cross-linking of glycan strands by transpeptidases occur on the other side of the membrane. Bacterial cell wall biosynthesis inhibitors form a major class of antibiotics.
